Cardiolipin Biosynthesis CL(14:0/18:2(9Z,11Z)/18:2(9Z,11Z)/25:0) (PW202711)

Organism: Homo sapiens
Category: Metabolic

Description
Cardiolipin (CL) is an important component of the inner mitochondrial membrane where it constitutes about 20% of the total lipid composition. It is essential for the optimal function of numerous enzymes that are involved in mitochondrial energy metabolism (Wikipedia). Cardiolipin biosynthesis occurs mainly in the mitochondria, but there also exists an alternative synthesis route for CDP-diacylglycerol that takes place in the endoplasmic reticulum. This second route may supplement this pathway. All membrane-localized enzymes are coloured dark green in the image. First, dihydroxyacetone phosphate (or glycerone phosphate) from glycolysis is used by the cytosolic enzyme glycerol-3-phosphate dehydrogenase [NAD(+)] to synthesize sn-glycerol 3-phosphate. Second, the mitochondrial outer membrane enzyme glycerol-3-phosphate acyltransferase esterifies an acyl-group to the sn-1 position of sn-glycerol 3-phosphate to form 1-acyl-sn-glycerol 3-phosphate (lysophosphatidic acid or LPA). Third, the enzyme 1-acyl-sn-glycerol-3-phosphate acyltransferase converts LPA into phosphatidic acid (PA or 1,2-diacyl-sn-glycerol 3-phosphate) by esterifying an acyl-group to the sn-2 position of the glycerol backbone. PA is then transferred to the inner mitochondrial membrane to continue cardiolipin synthesis. Fourth, magnesium-dependent phosphatidate cytidylyltransferase catalyzes the conversion of PA into CDP-diacylglycerol. Fifth, CDP-diacylglycerol--glycerol-3-phosphate 3-phosphatidyltransferase synthesizes phosphatidylglycerophosphate (PGP). Sixth, phosphatidylglycerophosphatase and protein-tyrosine phosphatase dephosphorylates PGP to form phosphatidylglycerol (PG). Last, cardiolipin synthase catalyzes the synthesis of cardiolipin by transferring a phosphatidyl group from a second CDP-diacylglycerol to PG. It requires a divalent metal cation cofactor.

Reactions among these elements
1. Dihydroxyacetone phosphate + NADH => Glycerol 3-phosphate + NAD; catalysed by Glycerol-3-phosphate dehydrogenase [NAD(+)], cytoplasmic (GPD1)
2. Tetradecanoyl-CoA  + Glycerol 3-phosphate => Coenzyme A + LysoPA(14:0/0:0); catalysed by Glycerol-3-phosphate acyltransferase (GPAM), glycerol-3-phosphate acyltransferase

Proteins
Glycerol-3-phosphate dehydrogenase [NAD(+)], cytoplasmic (GPD1, P21695); 1-Acyl-sn-glycerol-3-phosphate acyltransferase epsilon (AGPAT5, Q9NUQ2); Phosphatidate cytidylyltransferase 2 (CDS2, O95674); CDP-diacylglycerol--glycerol-3-phosphate 3-phosphatidyltransferase, mitochondrial (PGS1, Q32NB8); Phosphatidylglycerophosphatase and protein-tyrosine phosphatase 1 (PTPMT1, Q8WUK0); Glycerol-3-phosphate acyltransferase

Genes in the diagram
GPAM

Metabolites
(9Z,11Z)-Octadecadienoyl-CoA; Coenzyme A; Cytidine monophosphate; Cytidine triphosphate; Dihydroxyacetone phosphate; Glycerol 3-phosphate; Hydrogen Ion; LysoPA(14:0/0:0); NAD; NADH; PG(16:0/16:0); Phosphate; Pyrophosphate; Tetradecanoyl-CoA ; Water

References
PMID 16678169, PMID 21173190, PMID 22409430, PMID 18238778, PMID 16460752